2702.176 (emmamglass/Gardnerella_Pangenome): genome-scale metabolic model of Gardnerella vaginalis
File 2702.176.sbml in the GitHub repository emmamglass/Gardnerella_Pangenome.

The model has 776 reactions, 862 metabolites and 475 genes. Metabolites by compartment: cytosol 817, extracellular 45.
The model file names no subsystems; reactions are grouped by the subsystem or pathway that their identifiers have in BiGG, VMH, KEGG or MetaCyc, so a group may be only a fragment of its pathway.

Subsystems (reactions, genes):
- Reactions with no subsystem: 103, 67
- Purine metabolism: 66, 64
- Exchange and demand reactions: 46, 0
- Transport: 44, 0
- Pyrimidine metabolism: 38, 50
- Fatty acid biosynthesis: 36, 5
- Glycolysis / Gluconeogenesis: 20, 31
- Metabolism of xenobiotics by cytochrome P450: 20, 2
- Aminoacyl-tRNA biosynthesis: 19, 23
- Pentose phosphate pathway: 16, 23
- Arginine and proline metabolism: 16, 13
- Starch and sucrose metabolism: 15, 20
- Cysteine and methionine metabolism: 15, 15
- One carbon pool by folate: 14, 9
- Amino sugar and nucleotide sugar metabolism: 14, 14
- Nicotinate and nicotinamide metabolism: 13, 12
- Glycine, serine and threonine metabolism: 11, 12
- Porphyrin and chlorophyll metabolism: 11, 12
- Folate biosynthesis: 11, 6
- Phenylalanine, tyrosine and tryptophan biosynthesis: 10, 10
- Alanine, aspartate and glutamate metabolism: 9, 13
- Thiamine metabolism: 9, 8
- Peptidoglycan biosynthesis: 8, 12
- Galactose metabolism: 8, 18
- Fructose and mannose metabolism: 8, 8
- Pentose and glucuronate interconversions: 8, 8
- Terpenoid backbone biosynthesis: 8, 5
- Pantothenate and CoA biosynthesis: 7, 5
- Ubiquinone and other terpenoid-quinone biosynthesis: 7, 4
- Drug metabolism - other enzymes: 6, 5
- Selenocompound metabolism: 6, 12
- Phenylalanine metabolism: 6, 9
- Streptomycin biosynthesis: 6, 11
- Glycerophospholipid metabolism: 6, 6
- Propanoate metabolism: 5, 6
- Riboflavin metabolism: 5, 4
- Tyrosine metabolism: 5, 5
- Glycerolipid metabolism: 5, 7
- Pyruvate metabolism: 4, 4
- Vitamin B6 metabolism: 4, 4
- Aminobenzoate degradation: 4, 4
- Valine, leucine and isoleucine degradation: 4, 3
- Limonene and pinene degradation: 4, 1
- Drug metabolism - cytochrome P450: 4, 2
- Primary bile acid biosynthesis: 4, 1
- D-Glutamine and D-glutamate metabolism: 3, 4
- Sphingolipid metabolism: 3, 8
- Valine, leucine and isoleucine biosynthesis: 3, 3
- Carbon fixation in photosynthetic organisms: 3, 4
- Glyoxylate and dicarboxylate metabolism: 3, 4
- Lysine biosynthesis: 3, 5
- Inositol phosphate metabolism: 3, 1
- Cyanoamino acid metabolism: 2, 2
- Methane metabolism: 2, 2
- Biotin metabolism: 2, 1
- Citrate cycle (TCA cycle): 2, 3
- D-Alanine metabolism: 2, 5
- Taurine and hypotaurine metabolism: 2, 2
- Butanoate metabolism: 2, 2
- Nitrogen metabolism: 2, 4
- ribose phosphorylation: 2, 1
- Tryptophan metabolism: 2, 3
- Glutathione metabolism: 2, 1
- Naphthalene degradation: 2, 2
- yersiniabactin biosynthesis: 2, 0
- Phenylpropanoid biosynthesis: 1, 2
- lactose degradation II: 1, 4
- S-methyl-5'-thioadenosine degradation III: 1, 1
- Sulfur metabolism: 1, 1
- Nitrotoluene degradation: 1, 1
- Glycosphingolipid biosynthesis - ganglio series: 1, 4
- Biosynthesis of ansamycins: 1, 2
- cyanate degradation: 1, 2
- Steroid hormone biosynthesis: 1, 1
- enterobacterial common antigen biosynthesis: 1, 1
- molybdenum cofactor biosynthesis: 1, 3
- Caprolactam degradation: 1, 1
- Histidine metabolism: 1, 1
- Butirosin and neomycin biosynthesis: 1, 1
- base-degraded thiamine salvage: 1, 1
- phenazine-1-carboxylate biosynthesis: 1, 1
- Ascorbate and aldarate metabolism: 1, 1
- Zeatin biosynthesis: 1, 1
- glycerol degradation V: 1, 1
- Styrene degradation: 1, 2
- Chloroalkane and chloroalkene degradation: 1, 2
- Fatty Acid Degradation: 1, 2
- Retinol metabolism: 1, 1
- superpathway of seleno-compound metabolism: 1, 2
- Chlorocyclohexane and chlorobenzene degradation: 1, 1
- L-methionine biosynthesis IV (archaea): 1, 0
- lovastatin biosynthesis: 1, 0
- stearate biosynthesis III (fungi): 1, 0
- hydrogen sulfide biosynthesis II (mammalian): 1, 0
- pyridoxal 5'-phosphate biosynthesis II: 1, 0
- L-tyrosine degradation III: 1, 0
- sulfur oxidation II (Fe+3-dependent): 1, 0
- superpathway of coenzyme A biosynthesis III (mammals): 1, 0
- sulfide oxidation IV (metazoa): 1, 0
- Steroid biosynthesis: 1, 0
- assimilatory sulfate reduction II: 1, 0
- oleate biosynthesis III (cyanobacteria): 1, 0
- superpathway of chorismate metabolism: 1, 0
- nitrogen fixation I (ferredoxin): 1, 0
- hydrogen production I: 1, 0
- sulfide oxidation III (persulfide dioxygenase): 1, 0

Biomass reaction Biomass Reaction: 0.4 Protein biosynthesis + 0.15 RNA transcription + 0.05 DNA replication + 0.05 Lipid + 0.2 Cofactor Pool + 20 H2O + 20 ATP => Biomass + 20 ADP + 20 Phosphate